One subsystem of AGORA2 Butyricimonas virosa ERR2221144, a genome-scale metabolic model of Butyricimonas virosa ERR2221144, version 2.01: 11 reactions and 10 genes.

reaction | equation | compartment | EC | gene rule | PMID
adenylsuccinate lyase | N6-(1,2-Dicarboxyethyl)-AMP <=> AMP + Fumarate | cytosol | 4.3.2.2 | ERR2221144.contigs.RAST.CDS.2545 | -
adenylosuccinate lyase | (S)-2-[5-Amino-1-(5-phospho-D-ribosyl)imidazole-4-carboxamido]succinate <=> 5-Amino-1-(5-Phospho-D-ribosyl)imidazole-4-carboxamide + Fumarate | cytosol | 4.3.2.2 | ERR2221144.contigs.RAST.CDS.2545 | -
Phosphoribosylaminoimidazolecarboxamide Formyltransferase | 10-Formyltetrahydrofolate + 5-Amino-1-(5-Phospho-D-ribosyl)imidazole-4-carboxamide <=> 5-Formamido-1-(5-phospho-D-ribosyl)imidazole-4-carboxamide + 5,6,7,8-Tetrahydrofolate | cytosol | 2.1.2.3 | ERR2221144.contigs.RAST.CDS.1750 and ERR2221144.contigs.RAST.CDS.1750 | -
IMP Cyclohydrolase | H2O + IMP <=> 5-Formamido-1-(5-phospho-D-ribosyl)imidazole-4-carboxamide | cytosol | 2.1.2.3, 3.5.4.10 | ERR2221144.contigs.RAST.CDS.1750 and ERR2221144.contigs.RAST.CDS.1750 | -
Glutamine Phosphoribosyldiphosphate Amidotransferase | L-glutamine + H2O + 5-Phospho-alpha-D-ribose 1-diphosphate => L-glutamate + Diphosphate + 5-Phospho-beta-D-ribosylamine | cytosol | 2.4.2.14 | ERR2221144.contigs.RAST.CDS.253 or ERR2221144.contigs.RAST.CDS.3218 | -
phosphoribosylglycinamide synthetase | ATP + Glycine + 5-Phospho-beta-D-ribosylamine => ADP + N1-(5-Phospho-D-ribosyl)glycinamide + H+ + phosphate | cytosol | 6.3.4.13 | ERR2221144.contigs.RAST.CDS.317 | -
phosphoribosylglycinamide formyltransferase, irreversible | 10-Formyltetrahydrofolate + N1-(5-Phospho-D-ribosyl)glycinamide => N2-Formyl-N1-(5-phospho-D-ribosyl)glycinamide + H+ + 5,6,7,8-Tetrahydrofolate | cytosol | 2.1.2.2 | ERR2221144.contigs.RAST.CDS.278 | -
Phosphoribosylformylglycinamidine Synthase | ATP + N2-Formyl-N1-(5-phospho-D-ribosyl)glycinamide + L-glutamine + H2O => ADP + 2-(Formamido)-N1-(5-phospho-D-ribosyl)acetamidine + L-glutamate + H+ + phosphate | cytosol | 6.3.5.3 | ERR2221144.contigs.RAST.CDS.1797 and ERR2221144.contigs.RAST.CDS.1797 and unknown gene | -
phosphoribosylaminoimidazole synthase | ATP + 2-(Formamido)-N1-(5-phospho-D-ribosyl)acetamidine => ADP + 5-amino-1-(5-phospho-D-ribosyl)imidazole + 2 H+ + phosphate | cytosol | 6.3.3.1 | ERR2221144.contigs.RAST.CDS.2144 | -
Phosphoribosylaminoimidazole carboxylase | 5-amino-1-(5-phospho-D-ribosyl)imidazole + ATP + Bicarbonate => 5-amino-1-(5-phospho-D-ribosyl)imidazole-4-carboxylate + ADP + H+ + phosphate | cytosol | 4.1.1.21 | unknown gene and ERR2221144.contigs.RAST.CDS.2063 | -
phosphoribosylaminoimidazolesuccinocarboxamide synthase | 5-amino-1-(5-phospho-D-ribosyl)imidazole-4-carboxylate + L-aspartate + ATP => (S)-2-[5-Amino-1-(5-phospho-D-ribosyl)imidazole-4-carboxamido]succinate + ADP + H+ + phosphate | cytosol | 6.3.2.6 | ERR2221144.contigs.RAST.CDS.386 | -

Genes: ERR2221144.contigs.RAST.CDS.2545, ERR2221144.contigs.RAST.CDS.1750, ERR2221144.contigs.RAST.CDS.2063, ERR2221144.contigs.RAST.CDS.278, ERR2221144.contigs.RAST.CDS.253, ERR2221144.contigs.RAST.CDS.3218, ERR2221144.contigs.RAST.CDS.317, ERR2221144.contigs.RAST.CDS.2144, ERR2221144.contigs.RAST.CDS.386, ERR2221144.contigs.RAST.CDS.1797

Subsystem: Purine synthesis